# Metabolic pathways - Bacillus spizizenii TU-B-10 (part 7 of 8)
KEGG pathway bst01100
Organism: Bacillus spizizenii TU-B-10 (Prokaryotes > Bacteria > Bacilli > Bacillus)
Projected from a reference pathway through KEGG orthologs, so not all of it need apply to this organism.

## Further reactions
* Links Menaquinol and Menaquinone. 2 Menaquinol + Oxygen + n H+ <=> 2 Menaquinone + 2 H2O + n H+ (R09492, EC 7.1.1.5). Catalysed by cytochrome aa3-600 menaquinol oxidase subunit II: qoxA (GYO_4209); cytochrome aa3-600 menaquinol oxidase subunit I: qoxB (GYO_4208); cytochrome aa3-600 menaquinol oxidase subunit III: qoxC (GYO_4207); cytochrome aa3-600 menaquinol oxidase subunit IV: qoxD (GYO_4206).
* Menaquinone <=> Menaquinol. Menaquinone + H+ + NADH <=> Menaquinol + NAD+ (R02964, EC 1.6.5.2). Catalysed by NAD(P)H dehydrogenase (quinone): GYO_1191.
* 2-Polyprenyl-6-methoxy-1,4-benzoquinone <=> 2-Polyprenyl-3-methyl-6-methoxy-1,4-benzoquinone. 2-Polyprenyl-6-methoxy-1,4-benzoquinone + S-Adenosyl-L-methionine <=> 2-Polyprenyl-3-methyl-6-methoxy-1,4-benzoquinone + S-Adenosyl-L-homocysteine (R08774). Catalysed by demethylmenaquinone methyltransferase / 2-methoxy-6-polyprenyl-1,4-benzoquinol methylase: menG.
* Links Ubiquinol and Ubiquinone. 2 Ubiquinol + Oxygen + 4 H+ <=> 2 Ubiquinone + 2 H2O + 4 H+ (R11325, EC 7.1.1.7). Catalysed by cytochrome bd ubiquinol oxidase subunit I: GYO_3325, ubiquinol; cytochrome bd ubiquinol oxidase subunit II: ubiquinol, GYO_3326, cydB (GYO_4276).
* L-Homocysteine <=> Hydrogen sulfide. L-Homocysteine + H2O <=> Hydrogen sulfide + Ammonia + 2-Oxobutanoate (R01283, EC 4.4.1.2). Catalysed by cystathionine gamma-lyase / homocysteine desulfhydrase: yrhB.
* L-Homocysteine <=> L-Methionine. S-Methyl-L-methionine + L-Homocysteine <=> 2 L-Methionine (R11063, EC 2.1.1.10). Catalysed by homocysteine S-methyltransferase: mmuM (GYO_0439).
* meso-2,6-Diaminoheptanedioate <=> UDP-N-acetylmuramoyl-L-alanyl-gamma-D-glutamyl-meso-2,6-diaminopimelate. ATP + UDP-N-acetylmuramoyl-L-alanyl-D-glutamate + meso-2,6-Diaminoheptanedioate <=> ADP + Orthophosphate + UDP-N-acetylmuramoyl-L-alanyl-gamma-D-glutamyl-meso-2,6-diaminopimelate (R02788, EC 6.3.2.13). Catalysed by UDP-N-acetylmuramoyl-L-alanyl-D-glutamate--2,6-diaminopimelate ligase: GYO_1864.
* UDP-N-acetylmuramoyl-L-alanyl-gamma-D-glutamyl-meso-2,6-diaminopimelate <=> UDP-N-acetylmuramoyl-L-alanyl-D-glutamyl-6-carboxy-L-lysyl-D-alanyl-D-alanine. ATP + UDP-N-acetylmuramoyl-L-alanyl-gamma-D-glutamyl-meso-2,6-diaminopimelate + D-Alanyl-D-alanine <=> ADP + Orthophosphate + UDP-N-acetylmuramoyl-L-alanyl-D-glutamyl-6-carboxy-L-lysyl-D-alanyl-D-alanine (R04617, EC 6.3.2.10). Catalysed by UDP-N-acetylmuramoyl-tripeptide--D-alanyl-D-alanine ligase: GYO_0678.
* UDP-N-acetylmuramoyl-L-alanyl-D-glutamyl-6-carboxy-L-lysyl-D-alanyl-D-alanine <=> Undecaprenyl-diphospho-N-acetylmuramoyl-L-alanyl-D-glutamyl-meso-2,6-diaminopimeloyl-D-alanyl-D-alanine. UDP-N-acetylmuramoyl-L-alanyl-D-glutamyl-6-carboxy-L-lysyl-D-alanyl-D-alanine + di-trans,poly-cis-Undecaprenyl phosphate <=> UMP + Undecaprenyl-diphospho-N-acetylmuramoyl-L-alanyl-D-glutamyl-meso-2,6-diaminopimeloyl-D-alanyl-D-alanine (R05630, EC 2.7.8.13). Catalysed by phospho-N-acetylmuramoyl-pentapeptide-transferase: mraY (GYO_1865).
* Undecaprenyl-diphospho-N-acetylmuramoyl-L-alanyl-D-glutamyl-meso-2,6-diaminopimeloyl-D-alanyl-D-alanine <=> Undecaprenyl-diphospho-N-acetylmuramoyl-(N-acetylglucosamine)-L-alanyl-D-glutamyl-meso-2,6-diaminopimeloyl-D-alanyl-D-alanine. Undecaprenyl-diphospho-N-acetylmuramoyl-L-alanyl-D-glutamyl-meso-2,6-diaminopimeloyl-D-alanyl-D-alanine + UDP-N-acetyl-alpha-D-glucosamine <=> Undecaprenyl-diphospho-N-acetylmuramoyl-(N-acetylglucosamine)-L-alanyl-D-glutamyl-meso-2,6-diaminopimeloyl-D-alanyl-D-alanine + UDP (R05032, EC 2.4.1.227). Catalysed by UDP-N-acetylglucosamine--N-acetylmuramyl-(pentapeptide) pyrophosphoryl-undecaprenol N-acetylglucosamine transferase: murG (GYO_1868).
* Sucrose <=> D-Glucose + D-Fructose. Sucrose + H2O <=> D-Fructose + D-Glucose (R00801, EC 3.2.1.10, 3.2.1.20, 3.2.1.26). Catalysed by oligo-1,6-glucosidase: GYO_0486, GYO_3790; alpha-glucosidase: GYO_3415; beta-fructofuranosidase: GYO_4194.
* D-Glucose <=> Sucrose. D-Glucose + Levan <=> Sucrose + Levan (R05140, EC 2.4.1.10). Catalysed by levansucrase: GYO_3780.
* alpha,alpha'-Trehalose 6-phosphate <=> D-Glucose. H2O + alpha,alpha'-Trehalose 6-phosphate <=> D-Glucose + D-Glucose 6-phosphate (R00837, EC 3.2.1.122, 3.2.1.93). Catalysed by trehalose-6-phosphate hydrolase: treC (GYO_1046); maltose-6'-phosphate glucosidase: GYO_1086.
* Cellulose <=> Cellodextrin. Cellulose + H2O <=> Cellulose + Cellodextrin (R11307, EC 3.2.1.4). Catalysed by endoglucanase: GYO_2183.
* Cellodextrin <=> Cellobiose (R11308, EC 3.2.1.4). Catalysed by endoglucanase: GYO_2183.
* D-Glucuronolactone <=> D-Glucarate. D-Glucuronolactone + NAD+ + 2 H2O <=> D-Glucarate + NADH + H+ (R02957, EC 1.2.1.3). Catalysed by aldehyde dehydrogenase (NAD+): GYO_2333, GYO_4287, GYO_4393.
* D-Glucarate <=> 5-Dehydro-4-deoxy-D-glucarate. D-Glucarate <=> 5-Dehydro-4-deoxy-D-glucarate + H2O (R02752, EC 4.2.1.40). Catalysed by glucarate dehydratase: gudD (GYO_0448).
* 5-Dehydro-4-deoxy-D-glucarate <=> 2,5-Dioxopentanoate. 5-Dehydro-4-deoxy-D-glucarate <=> 2,5-Dioxopentanoate + H2O + CO2 (R02279, EC 4.2.1.41). Catalysed by 5-dehydro-4-deoxyglucarate dehydratase: kdgD (GYO_0445).
* 2,5-Dioxopentanoate <=> 2-Oxoglutarate. 2,5-Dioxopentanoate + NAD+ + H2O <=> 2-Oxoglutarate + NADH + H+ (R11768, EC 1.2.1.-). Catalysed by alpha-ketoglutaric semialdehyde dehydrogenase: GYO_0446.
* D-Glucarate <=> 2-Dehydro-3-deoxy-D-glucarate. D-Glucarate <=> 2-Dehydro-3-deoxy-D-glucarate + H2O (R08056, EC 4.2.1.40). Catalysed by glucarate dehydratase: gudD.
* L-Xylulose <=> L-Xylulose 1-phosphate. ATP + L-Xylulose <=> ADP + L-Xylulose 1-phosphate (R01902, EC 2.7.1.5). Catalysed by rhamnulokinase: rhaB (GYO_3403).
* L-Arabinose <=> L-Ribulose (R01761, EC 5.3.1.4). Catalysed by L-arabinose isomerase: araA (GYO_3130).
* O-Succinyl-L-homoserine <=> 2-Oxobutanoate. O-Succinyl-L-homoserine + H2O <=> 2-Oxobutanoate + Succinate + Ammonia (R00999, EC 2.5.1.48). Catalysed by cystathionine gamma-synthase: metI.
* O-Succinyl-L-homoserine <=> L-Homocysteine. O-Succinyl-L-homoserine + Hydrogen sulfide <=> L-Homocysteine + Succinate (R01288, EC 2.5.1.48). Catalysed by cystathionine gamma-synthase: metI.
* Indole-3-acetaldehyde <=> Indole-3-acetate. Indole-3-acetaldehyde + NAD+ + H2O <=> Indole-3-acetate + NADH + H+ (R02678, EC 1.2.1.3). Catalysed by aldehyde dehydrogenase (NAD+): GYO_2333, GYO_4287, GYO_4393.
* L-Tryptophan <=> Indolepyruvate. L-Tryptophan + H2O + Oxygen <=> Indolepyruvate + Ammonia + Hydrogen peroxide (R00677, EC 1.4.3.2). Catalysed by L-amino-acid oxidase: GYO_2300.
* 3-Hydroxyanthranilate <=> Cinnavalininate. 2 3-Hydroxyanthranilate + 4 Oxygen <=> Cinnavalininate + 2 Superoxide + 2 Hydrogen peroxide + 2 H+ (R02670, EC 1.11.1.6). Catalysed by catalase: katA (GYO_1168), katX (GYO_4264), GYO_4310.
* Nicotinate D-ribonucleotide <=> Nicotinate. Nicotinate D-ribonucleotide + Diphosphate + ADP + Orthophosphate <=> Nicotinate + 5-Phospho-alpha-D-ribose 1-diphosphate + ATP + H2O + H+ (R01724, EC 6.3.4.21). Catalysed by nicotinate phosphoribosyltransferase: pncB (GYO_3466).
* Nicotinate D-ribonucleotide <=> Nicotinate D-ribonucleoside. Nicotinate D-ribonucleotide + H2O <=> Nicotinate D-ribonucleoside + Orthophosphate (R03346, EC 3.1.3.5). Catalysed by 2',3'-cyclic-nucleotide 2'-phosphodiesterase / 3'-nucleotidase / 5'-nucleotidase: GYO_1049.
* Nicotinate D-ribonucleoside <=> Nicotinate. Nicotinate D-ribonucleoside + Orthophosphate <=> Nicotinate + alpha-D-Ribose 1-phosphate + H+ (R02295, EC 2.4.2.1). Catalysed by purine-nucleoside phosphorylase: GYO_2584; purine-nucleoside phosphorylase: deoD.
* NAD+ <=> NADP+. ATP + NAD+ <=> ADP + NADP+ (R00104, EC 2.7.1.23). Catalysed by NAD+ kinase: GYO_1466, GYO_3200.
* NAD+ <=> Nicotinamide. NAD+ + Histone N6-acetyl-L-lysine + H2O <=> Nicotinamide + Histone-L-lysine + O-Acetyl-ADP-ribose + H+ (R10633, EC 2.3.1.286). Catalysed by NAD-dependent protein deacetylase/lipoamidase: GYO_1256.
* NAD+ <=> Nicotinamide. NAD+ + Protein N6-acetyl-L-lysine + H2O <=> Nicotinamide + Protein lysine + O-Acetyl-ADP-ribose + H+ (R10634, EC 2.3.1.286). Catalysed by NAD-dependent protein deacetylase/lipoamidase: GYO_1256.
* dGDP <=> dGTP. dGTP + Pyruvate <=> dGDP + Phosphoenolpyruvate (R01858, EC 2.7.1.40). Catalysed by pyruvate kinase: pyk.
* dGDP <=> dGMP. ATP + dGMP <=> ADP + dGDP (R02090, EC 2.7.4.8). Catalysed by guanylate kinase: gmk.
* dCDP <=> dCMP. ATP + dCMP <=> ADP + dCDP (R01665, EC 2.7.4.25). Catalysed by CMP/dCMP kinase: cmk.
* 4-Methyl-2-oxopentanoate <=> L-Leucine. L-Leucine + H2O + NAD+ <=> 4-Methyl-2-oxopentanoate + Ammonia + NADH + H+ (R01088, EC 1.4.1.9). Catalysed by leucine dehydrogenase: GYO_2653.
* Links Enzyme N6-(lipoyl)lysine + 4-Methyl-2-oxopentanoate and [Dihydrolipoyllysine-residue (2-methylpropanoyl)transferase] S-(3-methylbutanoyl)dihydrolipoyllysine. 4-Methyl-2-oxopentanoate + Enzyme N6-(lipoyl)lysine <=> [Dihydrolipoyllysine-residue (2-methylpropanoyl)transferase] S-(3-methylbutanoyl)dihydrolipoyllysine + CO2 (R01702, EC 1.2.4.4). Catalysed by 2-oxoisovalerate dehydrogenase E1 component subunit alpha: GYO_2650; 2-oxoisovalerate dehydrogenase E1 component subunit beta: GYO_2649.
* 1,4-beta-D-Mannan <=> D-Mannose. 1,4-beta-D-Mannan + (n-1) H2O <=> n D-Mannose (R01332, EC 3.2.1.78). Catalysed by mannan endo-1,4-beta-mannosidase: GYO_0846.
* L-Alanine <=> Pyruvate. L-Alanine + NAD+ + H2O <=> Pyruvate + Ammonia + NADH + H+ (R00396, EC 1.4.1.1). Catalysed by alanine dehydrogenase: ald (GYO_3483).
* L-Alanine <=> D-Alanine (R00401, EC 5.1.1.1). Catalysed by alanine racemase: alr (GYO_0685), yncD (GYO_2120).
* 2,3-Dihydroxytoluene <=> 2-Hydroxy-6-keto-2,4-heptadienoate. 2,3-Dihydroxytoluene + Oxygen <=> 2-Hydroxy-6-keto-2,4-heptadienoate (R04089, EC 1.13.11.2). Catalysed by catechol 2,3-dioxygenase: GYO_1092.
* Formate <=> CO2. Formate + NAD+ <=> H+ + CO2 + NADH (R00519, EC 1.17.1.9). Catalysed by formate dehydrogenase major subunit: GYO_1523, GYO_2962.
* Formate <=> Oxalate. Oxalate <=> Formate + CO2 (R00522, EC 4.1.1.2). Catalysed by oxalate decarboxylase: oxdD (GYO_2251), GYO_3633.
* N(omega)-Hydroxyarginine <=> Nitric oxide. 2 N(omega)-Hydroxyarginine + Reduced flavodoxin + 2 Oxygen <=> 2 L-Citrulline + 2 Nitric oxide + Oxidized flavodoxin + 2 H2O (R11713, EC 1.14.14.47). Catalysed by nitric-oxide synthase, bacterial: GYO_1029.
* L-Arginine <=> D-Arginine (R00567, EC 5.1.1.10). Catalysed by amino-acid racemase: GYO_3777.
* D-Arginine <=> 5-Guanidino-2-oxopentanoate. D-Arginine + 2-Oxo acid <=> 5-Guanidino-2-oxopentanoate + D-Amino acid (R02924, EC 2.6.1.21). Catalysed by D-alanine transaminase: dat.
* L-Arginine <=> N(omega)-Hydroxyarginine. 2 L-Arginine + 2 Reduced flavodoxin + 2 Oxygen <=> 2 N(omega)-Hydroxyarginine + 2 Oxidized flavodoxin + 2 H2O (R11712, EC 1.14.14.47). Catalysed by nitric-oxide synthase, bacterial: GYO_1029.
* L-Citrulline <=> L-Arginine. 2 L-Arginine + 3 Reduced flavodoxin + 4 Oxygen <=> 2 L-Citrulline + 2 Nitric oxide + 3 Oxidized flavodoxin + 4 H2O (R11711, EC 1.14.14.47). Catalysed by nitric-oxide synthase, bacterial: GYO_1029.
* Indole <=> L-Tryptophan. L-Serine + Indole <=> L-Tryptophan + H2O (R00674, EC 4.2.1.20). Catalysed by tryptophan synthase alpha chain: trpA; tryptophan synthase beta chain: trpB.
* Pyridoxamine phosphate <=> Pyridoxamine. ATP + Pyridoxamine <=> ADP + Pyridoxamine phosphate (R02493, EC 2.7.1.35). Catalysed by pyridoxine kinase: thiD.
* D-Glucono-1,5-lactone <=> beta-D-Glucose. beta-D-Glucose + NAD+ <=> D-Glucono-1,5-lactone + NADH + H+ (R01520, EC 1.1.1.47). Catalysed by glucose 1-dehydrogenase: GYO_0485, GYO_0610.
* D-Glucono-1,5-lactone <=> beta-D-Glucose. beta-D-Glucose + NADP+ <=> D-Glucono-1,5-lactone + NADPH + H+ (R01521, EC 1.1.1.47). Catalysed by glucose 1-dehydrogenase: GYO_0485, GYO_0610.
* D-Gluconic acid <=> 6-Phospho-D-gluconate. ATP + D-Gluconic acid <=> ADP + 6-Phospho-D-gluconate (R01737, EC 2.7.1.12). Catalysed by gluconokinase: gntK (GYO_4409).
* 2-Dehydro-3-deoxy-D-gluconate <=> (4S)-4,6-Dihydroxy-2,5-dioxohexanoate. 2-Dehydro-3-deoxy-D-gluconate + NAD+ <=> (4S)-4,6-Dihydroxy-2,5-dioxohexanoate + NADH + H+ (R01542, EC 1.1.1.127). Catalysed by 2-dehydro-3-deoxy-D-gluconate 5-dehydrogenase: kduD (GYO_2440).
* O-Phospho-L-serine <=> L-Cysteine. O-Phospho-L-serine + Hydrogen sulfide <=> L-Cysteine + Orthophosphate (R07274, EC 2.5.1.47). Catalysed by cysteine synthase: cysK, GYO_3245.
* Thiamine <=> 5-(2-Hydroxyethyl)-4-methylthiazole + 4-Amino-5-hydroxymethyl-2-methylpyrimidine. Thiamine + H2O <=> 4-Amino-5-hydroxymethyl-2-methylpyrimidine + 5-(2-Hydroxyethyl)-4-methylthiazole + H+ (R02133, EC 3.5.99.2). Catalysed by thiaminase (transcriptional activator TenA): GYO_1470.
* N-Formyl-4-amino-5-aminomethyl-2-methylpyrimidine <=> 4-Amino-5-aminomethyl-2-methylpyrimidine. N-Formyl-4-amino-5-aminomethyl-2-methylpyrimidine + H2O <=> 4-Amino-5-aminomethyl-2-methylpyrimidine + Formate (R11313, EC 3.5.1.-). Catalysed by formylaminopyrimidine deformylase: GYO_1882.
* 4-Amino-5-aminomethyl-2-methylpyrimidine <=> 4-Amino-5-hydroxymethyl-2-methylpyrimidine. 4-Amino-5-aminomethyl-2-methylpyrimidine + H2O <=> 4-Amino-5-hydroxymethyl-2-methylpyrimidine + Ammonia (R09993, EC 3.5.99.2). Catalysed by thiaminase (transcriptional activator TenA): GYO_1470.
* Thymine <=> Thymidine. Thymidine + Orthophosphate <=> Thymine + 2-Deoxy-D-ribose 1-phosphate (R01570, EC 2.4.2.2). Catalysed by pyrimidine-nucleoside phosphorylase: GYO_4347.
* Thymidine <=> dTMP. ATP + Thymidine <=> ADP + dTMP (R01567, EC 2.7.1.21). Catalysed by thymidine kinase: tdk (GYO_4082).
* dTTP <=> dTMP. dTTP + H2O <=> dTMP + Diphosphate (R11323, EC 3.6.1.-). Catalysed by nucleoside triphosphate pyrophosphatase: maf.
* Thymidine <=> dTMP. dTMP + H2O <=> Thymidine + Orthophosphate (R01569, EC 3.1.3.5). Catalysed by 2',3'-cyclic-nucleotide 2'-phosphodiesterase / 3'-nucleotidase / 5'-nucleotidase: GYO_1049.
* 7,8-Diaminononanoate <=> 8-Amino-7-(carboxyamino)nonanoate. 7,8-Diaminononanoate + CO2 <=> 8-Amino-7-(carboxyamino)nonanoate (R12933, EC 6.3.3.3). Catalysed by dethiobiotin synthetase: bioD.
* 3-Hydroxypimeloyl-CoA <=> 3-Oxopimeloyl-CoA. 3-Hydroxypimeloyl-CoA + NAD+ <=> 3-Oxopimeloyl-CoA + NADH + H+ (R05305, EC 1.1.1.35). Catalysed by 3-hydroxyacyl-CoA dehydrogenase: GYO_3586.
* 3-Oxopimeloyl-CoA <=> Glutaryl-CoA. 3-Oxopimeloyl-CoA + CoA <=> Glutaryl-CoA + Acetyl-CoA (R05586, EC 2.3.1.16). Catalysed by acetyl-CoA acyltransferase: GYO_3585.
* Biotin <=> Biotinyl-5'-AMP. ATP + Biotin <=> Diphosphate + Biotinyl-5'-AMP (R01074, EC 6.3.4.15). Catalysed by BirA family transcriptional regulator, biotin operon repressor / biotin---[acetyl-CoA-carboxylase] ligase: birA (GYO_2471).
* Biotinyl-5'-AMP <=> Holo-[carboxylase]. Biotinyl-5'-AMP + Apo-[carboxylase] <=> AMP + Holo-[carboxylase] (R05145, EC 6.3.4.15). Catalysed by BirA family transcriptional regulator, biotin operon repressor / biotin---[acetyl-CoA-carboxylase] ligase: birA.
* Allantoate <=> (S)-Ureidoglycine. Allantoate + H2O <=> (S)-Ureidoglycine + Ammonia + CO2 (R02423, EC 3.5.3.9). Catalysed by allantoate deiminase: GYO_3551.
* Urea <=> HCO3-. Urea + 2 H2O <=> HCO3- + 2 Ammonia (R13420, EC 3.5.1.5). Catalysed by urease subunit alpha: ureC (GYO_4029); urease subunit beta: ureB (GYO_4030); urease subunit gamma: ureA (GYO_4031).
* HCO3- <=> CO2. HCO3- + H+ <=> CO2 + H2O (R10092, EC 4.2.1.1). Catalysed by carbonic anhydrase: GYO_3322, GYO_3801; carbonic anhydrase: GYO_3304.
* (S)-Ureidoglycine <=> Glycine. (S)-Ureidoglycine + Glyoxylate <=> Glycine + Oxalureate (R10908, EC 2.6.1.112). Catalysed by (S)-ureidoglycine---glyoxylate transaminase: GYO_3550.
* Starch <=> Dextrin. Starch <=> Dextrin + Maltose (R02112, EC 3.2.1.1, 3.2.1.133). Catalysed by alpha-amylase: GYO_0508; cyclomaltodextrinase / maltogenic alpha-amylase / neopullulanase: GYO_3796.
* Cyclomaltodextrin <=> Maltodextrin. Cyclomaltodextrin + H2O <=> Maltodextrin (R03122, EC 3.2.1.54). Catalysed by cyclomaltodextrinase / maltogenic alpha-amylase / neopullulanase: GYO_3796.
* Maltodextrin <=> Maltose. Maltodextrin + H2O <=> Maltose (R11262, EC 3.2.1.1, 3.2.1.133). Catalysed by alpha-amylase: GYO_0508; cyclomaltodextrinase / maltogenic alpha-amylase / neopullulanase: GYO_3796.
* Maltose <=> D-Glucose. Maltose + H2O <=> 2 D-Glucose (R00028, EC 3.2.1.20). Catalysed by alpha-glucosidase: GYO_3415.
* Maltose <=> D-Glucose. Maltose + Orthophosphate <=> D-Glucose + beta-D-Glucose 1-phosphate (R01555, EC 2.4.1.8). Catalysed by maltose phosphorylase: GYO_3791.
* Tetrahydrobiopterin <=> 7,8-Dihydrobiopterin. Tetrahydrobiopterin + NADP+ <=> 7,8-Dihydrobiopterin + NADPH + H+ (R11765, EC 1.5.1.3). Catalysed by dihydrofolate reductase: GYO_2404.
* Reduced FMN <=> FMN. Reduced FMN + NADP+ <=> FMN + NADPH + H+ (R05706, EC 1.5.1.38, 1.5.1.39). Catalysed by FMN reductase (NADPH): GYO_4201; FMN reductase [NAD(P)H]: GYO_0602.
* Reduced FMN <=> Prenylated FMNH2. Dimethylallyl phosphate + Reduced FMN <=> Prenylated FMNH2 + Orthophosphate (R11225, EC 2.5.1.129). Catalysed by flavin prenyltransferase: GYO_0578.
* L-Ribulose 5-phosphate <=> L-Ribulose. ATP + L-Ribulose <=> ADP + L-Ribulose 5-phosphate (R02439, EC 2.7.1.16). Catalysed by L-ribulokinase: araB.
* Formaldehyde <=> Formate. Formaldehyde + NAD+ + H2O <=> Formate + NADH + H+ (R00604, EC 1.2.1.46). Catalysed by glutathione-independent formaldehyde dehydrogenase: GYO_4433.
* S-(Hydroxymethyl)glutathione <=> S-Formylglutathione. S-(Hydroxymethyl)glutathione + NAD+ <=> S-Formylglutathione + NADH + H+ (R06983, EC 1.1.1.284). Catalysed by S-(hydroxymethyl)glutathione dehydrogenase / alcohol dehydrogenase: adhB.
* D-Galactaro-1,4-lactone <=> 5-Dehydro-4-deoxy-D-glucarate (R10847, EC 5.5.1.27). Catalysed by D-galactarolactone cycloisomerase: yitF (GYO_1403).
* Molybdoenzyme molybdenum cofactor <=> Guanylyl molybdenum cofactor. Molybdoenzyme molybdenum cofactor + GTP <=> Guanylyl molybdenum cofactor + Diphosphate (R11581, EC 2.7.7.77). Catalysed by molybdenum cofactor guanylyltransferase: GYO_1762.
* 5-Oxoproline <=> L-Glutamate. ATP + 5-Oxoproline + 2 H2O <=> ADP + Orthophosphate + L-Glutamate (R00251, EC 3.5.2.9). Catalysed by 5-oxoprolinase (ATP-hydrolysing) subunit A: GYO_0623.
* Propanoate <=> Propanoyl-CoA. ATP + Propanoate + CoA <=> AMP + Diphosphate + Propanoyl-CoA (R00925, EC 6.2.1.1). Catalysed by acetyl-CoA synthetase: GYO_3202, GYO_3216.
* Propanoate <=> Propanoyl phosphate. ATP + Propanoate <=> ADP + Propanoyl phosphate (R01353, EC 2.7.2.1). Catalysed by acetate kinase: ackA.
* D-Tagatose 6-phosphate <=> D-Tagatose 1,6-bisphosphate. D-Tagatose 6-phosphate + ATP <=> D-Tagatose 1,6-bisphosphate + ADP (R03236, EC 2.7.1.11). Catalysed by 6-phosphofructokinase 1: pfkA.
* D-Tagatose 6-phosphate <=> D-Tagatose 1,6-bisphosphate. CTP + D-Tagatose 6-phosphate <=> CDP + D-Tagatose 1,6-bisphosphate (R03237, EC 2.7.1.11). Catalysed by 6-phosphofructokinase 1: pfkA.
* D-Tagatose 6-phosphate <=> D-Tagatose 1,6-bisphosphate. UTP + D-Tagatose 6-phosphate <=> UDP + D-Tagatose 1,6-bisphosphate (R03238, EC 2.7.1.11). Catalysed by 6-phosphofructokinase 1: pfkA.
* D-Tagatose 6-phosphate <=> D-Tagatose 1,6-bisphosphate. ITP + D-Tagatose 6-phosphate <=> IDP + D-Tagatose 1,6-bisphosphate (R03239, EC 2.7.1.11). Catalysed by 6-phosphofructokinase 1: pfkA.
* myo-Inositol 4-phosphate <=> myo-Inositol. myo-Inositol 4-phosphate + H2O <=> myo-Inositol + Orthophosphate (R01186, EC 3.1.3.25). Catalysed by myo-inositol-1(or 4)-monophosphatase: GYO_0347, GYO_1808.
* 4-Aminobutyraldehyde <=> 4-Aminobutanoate. 4-Aminobutyraldehyde + NADP+ + H2O <=> 4-Aminobutanoate + NADPH + H+ (R01986, EC 1.2.1.3). Catalysed by aldehyde dehydrogenase (NAD+): GYO_2333, GYO_4287, GYO_4393.
* 4-Aminobutyraldehyde <=> 4-Aminobutanoate. 4-Aminobutyraldehyde + NAD+ + H2O <=> 4-Aminobutanoate + NADH + H+ (R02549, EC 1.2.1.3). Catalysed by aldehyde dehydrogenase (NAD+): GYO_2333, GYO_4287, GYO_4393.
* Putrescine <=> N-Acetylputrescine. Acetyl-CoA + Putrescine <=> CoA + N-Acetylputrescine (R01154, EC 2.3.1.57). Catalysed by diamine N-acetyltransferase: GYO_2905.
* 3,4-Dihydroxymandelaldehyde <=> 3,4-Dihydroxyphenylethyleneglycol. 3,4-Dihydroxyphenylethyleneglycol + NAD+ <=> 3,4-Dihydroxymandelaldehyde + NADH + H+ (R04880, EC 1.1.1.1). Catalysed by S-(hydroxymethyl)glutathione dehydrogenase / alcohol dehydrogenase: adhB.
* L-Glutamate 5-semialdehyde <=> L-Glutamate. L-Glutamate 5-semialdehyde + NAD+ + H2O <=> L-Glutamate + NADH + H+ (R00245, EC 1.2.1.88). Catalysed by 1-pyrroline-5-carboxylate dehydrogenase: pruA.
* 3'-Phosphoadenylyl sulfate <=> Adenylyl sulfate. 3'-Phosphoadenylyl sulfate + H2O <=> Adenylyl sulfate + Orthophosphate (R00508, EC 3.1.3.7). Catalysed by bifunctional oligoribonuclease and PAP phosphatase NrnA: GYO_3180.
* D-Galactose <=> D-Tagatose (R13545, EC 5.3.1.4). Catalysed by L-arabinose isomerase: araA.
* Arabinan <=> L-Arabinose. Arabinan + H2O <=> Arabinan + L-Arabinose (R01762, EC 3.2.1.55). Catalysed by alpha-L-arabinofuranosidase: GYO_3098, GYO_3122.
* Lactose <=> alpha-D-Glucose + D-Galactose. Lactose + H2O <=> alpha-D-Glucose + D-Galactose (R01678, EC 3.2.1.23). Catalysed by beta-galactosidase: GYO_0968.
* Raffinose <=> Sucrose. Raffinose + H2O <=> D-Galactose + Sucrose (R01103, EC 3.2.1.22). Catalysed by alpha-galactosidase: GYO_3279.
* Raffinose <=> Melibiose. Raffinose + H2O <=> Melibiose + D-Fructose (R02410, EC 3.2.1.26). Catalysed by beta-fructofuranosidase: GYO_4194.
* Melibiose <=> D-Glucose. Melibiose + H2O <=> D-Galactose + D-Glucose (R01101, EC 3.2.1.22). Catalysed by alpha-galactosidase: GYO_3279.
* Stachyose <=> D-Gal alpha 1->6D-Gal alpha 1->6D-Glucose. Stachyose + H2O <=> D-Gal alpha 1->6D-Gal alpha 1->6D-Glucose + D-Fructose (R03635, EC 3.2.1.26). Catalysed by beta-fructofuranosidase: GYO_4194.
* D-Gal alpha 1->6D-Gal alpha 1->6D-Glucose <=> D-Galactose. D-Gal alpha 1->6D-Gal alpha 1->6D-Glucose + H2O <=> D-Galactose + Melibiose (R05549, EC 3.2.1.22). Catalysed by alpha-galactosidase: GYO_3279.
* Raffinose <=> Stachyose. Stachyose + H2O <=> Raffinose + D-Galactose (R03634, EC 3.2.1.22). Catalysed by alpha-galactosidase: GYO_3279.
* sn-Glycerol 3-phosphate <=> Glycerone phosphate. sn-Glycerol 3-phosphate + NAD+ <=> Glycerone phosphate + NADH + H+ (R00842, EC 1.1.1.94). Catalysed by glycerol-3-phosphate dehydrogenase (NAD(P)+): GYO_2512.
* sn-Glycerol 3-phosphate <=> Glycerone phosphate. sn-Glycerol 3-phosphate + NADP+ <=> Glycerone phosphate + NADPH + H+ (R00844, EC 1.1.1.94). Catalysed by glycerol-3-phosphate dehydrogenase (NAD(P)+): GYO_2512.
* sn-Glycerol 3-phosphate <=> Glycerol. ATP + Glycerol <=> ADP + sn-Glycerol 3-phosphate (R00847, EC 2.7.1.30). Catalysed by glycerol kinase: glpK (GYO_1217).
* sn-Glycerol 3-phosphate <=> Glycerone phosphate. sn-Glycerol 3-phosphate + FAD <=> Glycerone phosphate + FADH2 (R00848, EC 1.1.5.3). Catalysed by glycerol-3-phosphate dehydrogenase: GYO_1218.
* sn-Glycerol 3-phosphate <=> 1-Acyl-sn-glycerol 3-phosphate. Acyl phosphate + sn-Glycerol 3-phosphate <=> 1-Acyl-sn-glycerol 3-phosphate + Orthophosphate (R12241, EC 2.3.1.275). Catalysed by acyl phosphate:glycerol-3-phosphate acyltransferase: GYO_2176.
* 1,2-Diacyl-sn-glycerol <=> Phosphatidate. ATP + 1,2-Diacyl-sn-glycerol <=> ADP + Phosphatidate (R02240, EC 2.7.1.107). Catalysed by diacylglycerol kinase (ATP): GYO_0935.
* 1,2-Diacyl-sn-glycerol <=> 3-D-Glucosyl-1,2-diacylglycerol. UDP-glucose + 1,2-Diacyl-sn-glycerol <=> UDP + 3-D-Glucosyl-1,2-diacylglycerol (R02689, EC 2.4.1.315). Catalysed by processive 1,2-diacylglycerol beta-glucosyltransferase: GYO_2415.
* 3-D-Glucosyl-1,2-diacylglycerol <=> Diglucosyldiacylglycerol. 3-D-Glucosyl-1,2-diacylglycerol + UDP-glucose <=> Diglucosyldiacylglycerol + UDP (R04377, EC 2.4.1.315). Catalysed by processive 1,2-diacylglycerol beta-glucosyltransferase: GYO_2415.
* Diglucosyldiacylglycerol <=> Glycerophosphoglycoglycerolipid. Phosphatidylglycerol + Diglucosyldiacylglycerol <=> 1,2-Diacyl-sn-glycerol + Glycerophosphoglycoglycerolipid (R05081, EC 2.7.8.20). Catalysed by lipoteichoic acid synthase: GYO_0987, GYO_1038, GYO_2748, GYO_3647.
* alpha-Kojibiosyldiacylglycerol <=> Glycerophosphoglycoglycerolipid. Phosphatidylglycerol + alpha-Kojibiosyldiacylglycerol <=> 1,2-Diacyl-sn-glycerol + Glycerophosphoglycoglycerolipid (R10849, EC 2.7.8.20). Catalysed by lipoteichoic acid synthase: GYO_0987, GYO_1038, GYO_2748, GYO_3647.
* N-Acetyl-D-glucosamine 6-phosphate <=> D-Glucosamine 6-phosphate. N-Acetyl-D-glucosamine 6-phosphate + H2O <=> D-Glucosamine 6-phosphate + Acetate (R02059, EC 3.5.1.25). Catalysed by N-acetylglucosamine-6-phosphate deacetylase: nagA (GYO_3838).
* N-Acetyl-D-glucosamine 6-phosphate <=> N-Acetylmuramic acid 6-phosphate. (R)-Lactate + N-Acetyl-D-glucosamine 6-phosphate <=> N-Acetylmuramic acid 6-phosphate + H2O (R08555, EC 4.2.1.126). Catalysed by N-acetylmuramic acid 6-phosphate etherase: GYO_0362.
* 3-(Methylthio)propanoate <=> 1,2-Dihydroxy-5-(methylthio)pent-1-en-3-one. 1,2-Dihydroxy-5-(methylthio)pent-1-en-3-one + Oxygen <=> 3-(Methylthio)propanoate + Formate + CO (R07363, EC 1.13.11.53). Catalysed by 1,2-dihydroxy-3-keto-5-methylthiopentene dioxygenase: GYO_1689.
* Phytic acid <=> D-myo-Inositol 1,2,4,5,6-pentakisphosphate. Phytic acid + H2O <=> D-myo-Inositol 1,2,4,5,6-pentakisphosphate + Orthophosphate (R03371, EC 3.1.3.8). Catalysed by 3-phytase: GYO_2389.
* Lactosylceramide <=> Globotriaosylceramide. H2O + Globotriaosylceramide <=> D-Galactose + Lactosylceramide (R05961, EC 3.2.1.22). Catalysed by alpha-galactosidase: GYO_3279.
* Pectate <=> 4-(4-Deoxy-alpha-D-gluc-4-enuronosyl)-D-galacturonate. Pectate <=> 4-(4-Deoxy-alpha-D-gluc-4-enuronosyl)-D-galacturonate + Pectate (R02361, EC 4.2.2.2). Catalysed by pectate lyase: GYO_1020; pectate lyase C: GYO_3832.
* 5-Dehydro-4-deoxy-D-glucuronate <=> (4S)-4,6-Dihydroxy-2,5-dioxohexanoate (R04383, EC 5.3.1.17). Catalysed by 4-deoxy-L-threo-5-hexosulose-uronate ketol-isomerase: GYO_2439.
* CDP-diacylglycerol <=> Phosphatidylglycerophosphate. CDP-diacylglycerol + sn-Glycerol 3-phosphate <=> CMP + Phosphatidylglycerophosphate (R01801, EC 2.7.8.5). Catalysed by CDP-diacylglycerol---glycerol-3-phosphate 3-phosphatidyltransferase: pgsA (GYO_2046).
* Phosphatidylglycerophosphate <=> Phosphatidylglycerol. Phosphatidylglycerophosphate + H2O <=> Phosphatidylglycerol + Orthophosphate (R02029, EC 3.1.3.27). Catalysed by phosphatidylglycerophosphatase: yqeG (GYO_2838).
* Cardiolipin <=> Phosphatidylglycerol. 2 Phosphatidylglycerol <=> Cardiolipin + Glycerol (R07390, EC 2.7.8.-). Catalysed by cardiolipin synthase A/B: GYO_4024, GYO_4098, GYO_4103.
* D-Glucose 6-phosphate <=> D-Glucose. ATP + D-Glucose <=> ADP + D-Glucose 6-phosphate (R00299, EC 2.7.1.2). Catalysed by glucokinase: GYO_2749.
* D-Glucose 6-phosphate <=> D-Fructose 6-phosphate (R00771, EC 5.3.1.9). Catalysed by glucose-6-phosphate isomerase: pgi.
* D-Ornithine <=> 5-Amino-2-oxopentanoic acid. D-Ornithine + 2-Oxo acid <=> 5-Amino-2-oxopentanoic acid + D-Amino acid (R02459, EC 2.6.1.21). Catalysed by D-alanine transaminase: dat.
* Lactosylceramide <=> Glucosylceramide. Lactosylceramide + H2O <=> Glucosylceramide + D-Galactose (R03355, EC 3.2.1.23). Catalysed by beta-galactosidase: GYO_0968.
* Glutathione <=> Cys-Gly. Glutathione + H2O <=> Cys-Gly + L-Glutamate (R00494, EC 3.4.19.13). Catalysed by gamma-glutamyltranspeptidase / glutathione hydrolase: GYO_2212, GYO_3966.
* Cys-Gly <=> Glycine + L-Cysteine. Cys-Gly + H2O <=> L-Cysteine + Glycine (R00899, EC 3.4.11.1). Catalysed by leucyl aminopeptidase: GYO_3497.
* Glutathione <=> (5-L-Glutamyl)-L-amino acid. Glutathione + L-Amino acid <=> Cys-Gly + (5-L-Glutamyl)-L-amino acid (R01262, EC 2.3.2.2). Catalysed by gamma-glutamyltranspeptidase / glutathione hydrolase: GYO_2212, GYO_3966.
